One subsystem of AGORA2 Bacillus cereus BAG6X1 2, a genome-scale metabolic model of Bacillus cereus BAG6X1 2, version 2.01: 196 reactions and 241 genes (part 2 of 2).

99. Glycyl-L-glutamate transport via ABC system
   ATP [cytosol] + Glycyl-L-glutamate [extracellular space] + H2O [cytosol] → ADP [cytosol] + Glycyl-L-glutamate [cytosol] + H+ [cytosol] + phosphate [cytosol]
   Genes: (IEQ_RS04980 or IEQ_RS00550 or IEQ_RS00740) or (IEQ_RS00730 or IEQ_RS10345 or IEQ_RS04970 or IEQ_RS00540 or IEQ_RS03440) or (IEQ_RS04975 or IEQ_RS02710 or IEQ_RS00545 or IEQ_RS00735) or (IEQ_RS04960 or IEQ_RS12260 or IEQ_RS08770 or IEQ_RS00720 or IEQ_RS00555 or IEQ_RS15035 or IEQ_RS08025 or IEQ_RS15025 or IEQ_RS12070 or IEQ_RS15030 or IEQ_RS00580 or IEQ_RS04990 or IEQ_RS00715 or IEQ_RS00575 or IEQ_RS02690)

100. Transport of Glycylleucine by the Apical Pept1 Amino Acid Transporters
   Glycylleucine [extracellular space] + H+ [extracellular space] → Glycylleucine [cytosol] + H+ [cytosol]
   Genes: (IEQ_RS00740 or IEQ_RS04980 or IEQ_RS00550) or (IEQ_RS10345 or IEQ_RS00730 or IEQ_RS04970 or IEQ_RS00540 or IEQ_RS03440) or (IEQ_RS04975 or IEQ_RS02710 or IEQ_RS00545 or IEQ_RS00735) or (IEQ_RS02690 or IEQ_RS00575 or IEQ_RS00715 or IEQ_RS04990 or IEQ_RS00580 or IEQ_RS15030 or IEQ_RS12070 or IEQ_RS15025 or IEQ_RS08025 or IEQ_RS15035 or IEQ_RS12260 or IEQ_RS08770 or IEQ_RS00555 or IEQ_RS00720 or IEQ_RS04960)

101. Glycyl-L-methionine transport via ABC system
   ATP [cytosol] + Glycyl-L-methionine [extracellular space] + H2O [cytosol] → ADP [cytosol] + Glycyl-L-methionine [cytosol] + H+ [cytosol] + phosphate [cytosol]
   Genes: (IEQ_RS04980 or IEQ_RS00550 or IEQ_RS00740) or (IEQ_RS03440 or IEQ_RS00540 or IEQ_RS04970 or IEQ_RS10345 or IEQ_RS00730) or (IEQ_RS00545 or IEQ_RS00735 or IEQ_RS02710 or IEQ_RS04975) or (IEQ_RS00580 or IEQ_RS04990 or IEQ_RS15030 or IEQ_RS00575 or IEQ_RS02690 or IEQ_RS00715 or IEQ_RS15035 or IEQ_RS04960 or IEQ_RS00555 or IEQ_RS12260 or IEQ_RS08770 or IEQ_RS00720 or IEQ_RS12070 or IEQ_RS08025 or IEQ_RS15025)

102. Glycyl-L-phenylalanine transport via ABC system
   ATP [cytosol] + Glycylphenylalanine [extracellular space] + H2O [cytosol] → ADP [cytosol] + Glycylphenylalanine [cytosol] + H+ [cytosol] + phosphate [cytosol]
   Genes: (IEQ_RS00740 or IEQ_RS00550 or IEQ_RS04980) or (IEQ_RS04970 or IEQ_RS00540 or IEQ_RS03440 or IEQ_RS00730 or IEQ_RS10345) or (IEQ_RS04975 or IEQ_RS02710 or IEQ_RS00735 or IEQ_RS00545) or (IEQ_RS00580 or IEQ_RS04990 or IEQ_RS15030 or IEQ_RS00575 or IEQ_RS02690 or IEQ_RS00715 or IEQ_RS15035 or IEQ_RS04960 or IEQ_RS12260 or IEQ_RS08770 or IEQ_RS00720 or IEQ_RS00555 or IEQ_RS12070 or IEQ_RS08025 or IEQ_RS15025)

103. Glycyl-L-proline transport via ABC system
   ATP [cytosol] + Glycylproline [extracellular space] + H2O [cytosol] → ADP [cytosol] + Glycylproline [cytosol] + H+ [cytosol] + phosphate [cytosol]
   Genes: (IEQ_RS00740 or IEQ_RS00550 or IEQ_RS04980) or (IEQ_RS00730 or IEQ_RS10345 or IEQ_RS00540 or IEQ_RS04970 or IEQ_RS03440) or (IEQ_RS02710 or IEQ_RS04975 or IEQ_RS00735 or IEQ_RS00545) or (IEQ_RS08025 or IEQ_RS15025 or IEQ_RS12070 or IEQ_RS04960 or IEQ_RS00555 or IEQ_RS12260 or IEQ_RS08770 or IEQ_RS00720 or IEQ_RS15035 or IEQ_RS00715 or IEQ_RS00575 or IEQ_RS02690 or IEQ_RS15030 or IEQ_RS00580 or IEQ_RS04990)

104. Glycyl-L-tyrosine transport via ABC system
   ATP [cytosol] + Glycyl-L-tyrosine [extracellular space] + H2O [cytosol] → ADP [cytosol] + Glycyl-L-tyrosine [cytosol] + H+ [cytosol] + phosphate [cytosol]
   Genes: (IEQ_RS00740 or IEQ_RS00550 or IEQ_RS04980) or (IEQ_RS00540 or IEQ_RS04970 or IEQ_RS03440 or IEQ_RS00730 or IEQ_RS10345) or (IEQ_RS00735 or IEQ_RS00545 or IEQ_RS04975 or IEQ_RS02710) or (IEQ_RS02690 or IEQ_RS00575 or IEQ_RS00715 or IEQ_RS04990 or IEQ_RS00580 or IEQ_RS15030 or IEQ_RS12070 or IEQ_RS08025 or IEQ_RS15025 or IEQ_RS15035 or IEQ_RS12260 or IEQ_RS00720 or IEQ_RS08770 or IEQ_RS00555 or IEQ_RS04960)

105. Glycine Reversible Transport via Proton Symport
   Glycine [extracellular space] + H+ [extracellular space] ⇌ Glycine [cytosol] + H+ [cytosol]
   Genes: 1053195.3.546_7.peg

106. H2O Transport via Diffusion
   H2O [extracellular space] ⇌ H2O [cytosol]

107. h2s transport (diffusion)
   Hydrogen sulfide [extracellular space] ⇌ Hydrogen sulfide [cytosol]

108. Heme transport via ABC system, EC 3.6.3.41
   ATP [cytosol] + H2O [cytosol] + Protoheme [extracellular space] → ADP [cytosol] + H+ [cytosol] + Protoheme [cytosol] + phosphate [cytosol]
   Genes: IEQ_RS14410 and unknown gene and IEQ_RS14415

109. Mercury (Hg+2) ABC transporter
   ATP [cytosol] + H2O [cytosol] + Hg2+ [cytosol] → ADP [cytosol] + H+ [cytosol] + Hg2+ [extracellular space] + phosphate [cytosol]
   Genes: IEQ_RS13265 or IEQ_RS15650 or IEQ_RS01770

110. L-histidine reversible transport via proton symport
   H+ [extracellular space] + L-histidine [extracellular space] ⇌ H+ [cytosol] + L-histidine [cytosol]

111. Hypoxanthine transport irreversible
   Hypoxanthine [extracellular space] → Hypoxanthine [cytosol]
   Genes: IEQ_RS02890 or IEQ_RS03260

112. L-isoleucine transport via ABC system
   ATP [cytosol] + H2O [cytosol] + L-isoleucine [extracellular space] → ADP [cytosol] + H+ [cytosol] + L-isoleucine [cytosol] + phosphate [cytosol]
   Genes: 1053195.3.1661_22.peg or 1053195.3.1662_25.peg or 1053195.3.1663_24.peg or 1053195.3.1664_23.peg or 1053195.3.1665_26.peg

113. L-isoleucine reversible transport via proton symport
   H+ [extracellular space] + L-isoleucine [extracellular space] ⇌ H+ [cytosol] + L-isoleucine [cytosol]
   Genes: IEQ_RS08875 or IEQ_RS02850 or IEQ_RS19585 or IEQ_RS08215 or IEQ_RS06300 or IEQ_RS03445

114. Transport of L-Isoleucine  via Sodium Symport
   L-isoleucine [extracellular space] + Sodium [extracellular space] → L-isoleucine [cytosol] + Sodium [cytosol]
   Genes: 1053195.3.1244_27.peg or 1053195.3.1643_27.peg or 1053195.3.1779_27.peg or 1053195.3.4005_27.peg or 1053195.3.539_27.peg or 1053195.3.641_27.peg

115. Inosine Transport in via Proton Symport, Reversible
   H+ [extracellular space] + Inosine [extracellular space] ⇌ H+ [cytosol] + Inosine [cytosol]
   Genes: IEQ_RS02460

116. Isoniazid permease
   Isoniazid [extracellular space] ⇌ Isoniazid [cytosol]

117. L-leucine transport via ABC system
   ATP [cytosol] + H2O [cytosol] + L-leucine [extracellular space] → ADP [cytosol] + H+ [cytosol] + L-leucine [cytosol] + phosphate [cytosol]
   Genes: 1053195.3.1661_22.peg or 1053195.3.1662_25.peg or 1053195.3.1663_24.peg or 1053195.3.1664_23.peg or 1053195.3.1665_26.peg

118. L-leucine reversible transport via proton symport
   H+ [extracellular space] + L-leucine [extracellular space] ⇌ H+ [cytosol] + L-leucine [cytosol]
   Genes: IEQ_RS03445 or IEQ_RS08875 or IEQ_RS08215 or IEQ_RS19585 or IEQ_RS02850 or IEQ_RS06300

119. Transport of L-Leucine via Sodium Symport
   L-leucine [extracellular space] + Sodium [extracellular space] → L-leucine [cytosol] + Sodium [cytosol]
   Genes: 1053195.3.1244_27.peg or 1053195.3.1643_27.peg or 1053195.3.1779_27.peg or 1053195.3.4005_27.peg or 1053195.3.539_27.peg or 1053195.3.641_27.peg

120. L-lysine transport out via proton antiport (cytoplasm to extracellular)
   H+ [extracellular space] + L-lysine [cytosol] → H+ [cytosol] + L-lysine [extracellular space]
   Genes: IEQ_RS07110 or IEQ_RS08570 or IEQ_RS10575

121. L-Lactate Reversible Transport via Proton Symport
   H+ [extracellular space] + L-lactate [extracellular space] ⇌ H+ [cytosol] + L-lactate [cytosol]
   Genes: WP_002116093.1 or WP_002123938.1 or IEQ_RS02480 or IEQ_RS22955 or IEQ_RS05215

122. maltohexaose transport via ABC system
   ATP [cytosol] + H2O [cytosol] + Maltohexaose [extracellular space] → ADP [cytosol] + H+ [cytosol] + Maltohexaose [cytosol] + phosphate [cytosol]
   Genes: IEQ_RS17070 or IEQ_RS17065 or IEQ_RS17090 or IEQ_RS17075

123. Maltotriose transport via ABC system, EC 3.6.3
   ATP [cytosol] + H2O [cytosol] + maltotriose [extracellular space] → ADP [cytosol] + H+ [cytosol] + maltotriose [cytosol] + phosphate [cytosol]
   Genes: IEQ_RS17075 and IEQ_RS17065 and IEQ_RS17070 and IEQ_RS17090

124. maltose transport via ABC system, EC 3.6.3.19
   ATP [cytosol] + H2O [cytosol] + Maltose [extracellular space] → ADP [cytosol] + H+ [cytosol] + Maltose [cytosol] + phosphate [cytosol]
   Genes: IEQ_RS17090 or IEQ_RS12750 or (IEQ_RS17065 and IEQ_RS17075 and IEQ_RS17070)

125. maltose transport via PEP:Pyr PTS
   Maltose [extracellular space] + Phosphoenolpyruvate [cytosol] → Maltose 6-phosphate [cytosol] + Pyruvate [cytosol]
   Genes: IEQ_RS01560 and (IEQ_RS04380 or IEQ_RS17255) and unknown gene and IEQ_RS01560

126. D-mannose transport via PEP:Pyr PTS
   D-Mannose [extracellular space] + Phosphoenolpyruvate [cytosol] → D-Mannose 6-phosphate [cytosol] + Pyruvate [cytosol]
   Genes: IEQ_RS04345 or unknown genes and (IEQ_RS04380 or IEQ_RS17255) and unknown gene)

127. Methanol Diffusion
   methanol [extracellular space] ⇌ methanol [cytosol]

128. L-methionyl-L-alanine transport via ABC system
   ATP [cytosol] + H2O [cytosol] + L-methionyl-L-alanine [extracellular space] → ADP [cytosol] + H+ [cytosol] + L-methionyl-L-alanine [cytosol] + phosphate [cytosol]
   Genes: (IEQ_RS04980 or IEQ_RS00550 or IEQ_RS00740) or (IEQ_RS03440 or IEQ_RS00540 or IEQ_RS04970 or IEQ_RS00730 or IEQ_RS10345) or (IEQ_RS02710 or IEQ_RS04975 or IEQ_RS00545 or IEQ_RS00735) or (IEQ_RS00715 or IEQ_RS00575 or IEQ_RS02690 or IEQ_RS15030 or IEQ_RS00580 or IEQ_RS04990 or IEQ_RS15025 or IEQ_RS08025 or IEQ_RS12070 or IEQ_RS04960 or IEQ_RS12260 or IEQ_RS00720 or IEQ_RS08770 or IEQ_RS00555 or IEQ_RS15035)

129. D-methionine transport via ABC system
   ATP [cytosol] + H2O [cytosol] + D-Methionine [extracellular space] → ADP [cytosol] + H+ [cytosol] + D-Methionine [cytosol] + phosphate [cytosol]
   Genes: unknown gene and (IEQ_RS23935 or IEQ_RS01250 or IEQ_RS02870 or IEQ_RS00480) and (IEQ_RS23945 or IEQ_RS23940 or WP_002115627.1 or WP_002124237.1 or IEQ_RS00490 or WP_002124238.1 or IEQ_RS01255 or IEQ_RS02855)

130. L-methionine S-oxide transport via ABC system
   ATP [cytosol] + H2O [cytosol] + L-Methionine Sulfoxide [extracellular space] → ADP [cytosol] + H+ [cytosol] + L-Methionine Sulfoxide [cytosol] + phosphate [cytosol]
   Genes: unknown gene and (IEQ_RS00480 or IEQ_RS02870 or IEQ_RS23935 or IEQ_RS01250) and (IEQ_RS02855 or IEQ_RS01255 or IEQ_RS00490 or WP_002124238.1 or WP_002124237.1 or WP_002115627.1 or IEQ_RS23940 or IEQ_RS23945)

131. L-methionine R-oxide transport via ABC system
   ATP [cytosol] + H2O [cytosol] + L-methionine-R-sulfoxide [extracellular space] → ADP [cytosol] + H+ [cytosol] + L-methionine-R-sulfoxide [cytosol] + phosphate [cytosol]
   Genes: (IEQ_RS01250 or IEQ_RS23935 or IEQ_RS02870 or IEQ_RS00480) and (IEQ_RS23945 or IEQ_RS23940 or WP_002115627.1 or WP_002124238.1 or IEQ_RS00490 or WP_002124237.1 or IEQ_RS01255 or IEQ_RS02855) and unknown gene

132. L-methionine transport via ABC system
   ATP [cytosol] + H2O [cytosol] + L-methionine [extracellular space] → ADP [cytosol] + H+ [cytosol] + L-methionine [cytosol] + phosphate [cytosol]
   Genes: 1053195.3.221_23.peg or 1053195.3.222_24.peg or 1053195.3.223_25.peg or 1053195.3.2315_28.peg or 1053195.3.2316_27.peg or 1053195.3.2317_26.peg or 1053195.3.4873_23.peg or 1053195.3.4874_24.peg or 1053195.3.4875_25.peg or 1053195.3.4876_25.peg or 1053195.3.540_25.peg or 1053195.3.542_23.peg or 1053195.3.543_24.peg or 1053195.3.86_24.peg or 1053195.3.87_23.peg or 1053195.3.88_25.peg

133. L-methionine reversible transport via proton symport
   H+ [extracellular space] + L-methionine [extracellular space] ⇌ H+ [cytosol] + L-methionine [cytosol]
   Genes: 1053195.3.1237.peg

134. Menaquinone Secretion/ Uptake (Menaquinone 8)
   Menaquinone 8 [cytosol] ⇌ Menaquinone 8 [extracellular space]

135. mannitol transport via PEP:Pyr PTS
   D-Mannitol [extracellular space] + Phosphoenolpyruvate [cytosol] → D-Mannitol 1-phosphate [cytosol] + Pyruvate [cytosol]
   Genes: unknown genes and (IEQ_RS04380 or IEQ_RS17255) and unknown genes

136. manganese transport via ABC system, EC 3.6.3.35
   ATP [cytosol] + H2O [cytosol] + Mn2+ [extracellular space] → ADP [cytosol] + H+ [cytosol] + Mn2+ [cytosol] + phosphate [cytosol]
   Genes: IEQ_RS13245 and IEQ_RS13255 and unknown gene and IEQ_RS13250

137. manganese transport in via proton symport
   H+ [extracellular space] + Mn2+ [extracellular space] → H+ [cytosol] + Mn2+ [cytosol]
   Genes: IEQ_RS08070

138. molybdate transport via ABC system, EC 3.6.3.29
   ATP [cytosol] + H2O [cytosol] + Molybdate [extracellular space] → ADP [cytosol] + H+ [cytosol] + Molybdate [cytosol] + phosphate [cytosol]
   Genes: IEQ_RS00630

139. Menaquinone 7 secretion
   Menaquinone 7 [cytosol] → Menaquinone 7 [extracellular space]

140. Uptake of Nicotinic Acid
   Nicotinate [extracellular space] → Nicotinate [cytosol]
   Genes: 1053195.3.4470.peg

141. Sodium Proton Antiporter (H:Na Is 1:1)
   H+ [extracellular space] + Sodium [cytosol] ⇌ H+ [cytosol] + Sodium [extracellular space]
   Genes: (IEQ_RS23655 or IEQ_RS20595 or IEQ_RS03505) or IEQ_RS02915 or (IEQ_RS02915 and (WP_002118077.1 or WP_002122307.1 or IEQ_RS01410 or WP_002115700.1))

142. Transport of Ammonium ion, EC 3.2.1.18
   Ammonium [extracellular space] ⇌ Ammonium [cytosol]

143. nitrate transport in via proton symport
   H+ [extracellular space] + Nitrate [extracellular space] → H+ [cytosol] + Nitrate [cytosol]
   Genes: IEQ_RS09305

144. nitrate transport in via nitrite antiport
   Nitrite [cytosol] + Nitrate [extracellular space] → Nitrite [extracellular space] + Nitrate [cytosol]
   Genes: 1053195.3.1868_9.peg

145. O2 transport in via diffusion
   O2 [extracellular space] → O2 [cytosol]

146. Orotate Transporter
   H+ [extracellular space] + Orotate [extracellular space] → H+ [cytosol] + Orotate [cytosol]

147. Oxalate secretion by diffusion
   oxalate(2-) [cytosol] → oxalate(2-) [extracellular space]

148. Lead (Pb+2) ABC transporter
   ATP [cytosol] + H2O [cytosol] + Lead [cytosol] → ADP [cytosol] + H+ [cytosol] + Lead [extracellular space] + phosphate [cytosol]
   Genes: IEQ_RS15650 or IEQ_RS01770 or IEQ_RS13265

149. pimelate transport via diffusion, reversible
   Pimelate [extracellular space] ⇌ Pimelate [cytosol]

150. phosphate transport via ABC system, EC 3.6.3.27
   ATP [cytosol] + H2O [cytosol] + phosphate [extracellular space] → ADP [cytosol] + H+ [cytosol] + 2 phosphate [cytosol]
   Genes: IEQ_RS18305 and (IEQ_RS02995 or IEQ_RS18320) and (IEQ_RS18315 or IEQ_RS03000) and (IEQ_RS03005 or IEQ_RS18310)

151. PIt6b irreversible
   H+ [extracellular space] + phosphate [extracellular space] → H+ [cytosol] + phosphate [cytosol]
   Genes: IEQ_RS06355

152. PIt7ir
   3 Sodium [extracellular space] + phosphate [extracellular space] → 3 Sodium [cytosol] + phosphate [cytosol]
   Genes: IEQ_RS03390

153. Pantothenate sodium symporter
   Sodium [extracellular space] + (R)-Pantothenate [extracellular space] → Sodium [cytosol] + (R)-Pantothenate [cytosol]
   Genes: 1053195.3.1015_1.peg or 1053195.3.3057_1.peg

154. Diphosphate export via proton symport
   H+ [cytosol] + Diphosphate [cytosol] → H+ [extracellular space] + Diphosphate [extracellular space]
   Genes: IEQ_RS06355

155. Transport of Proline via Pat4
   L-proline [extracellular space] ⇌ L-proline [cytosol]
   Genes: IEQ_RS12845

156. L proline transport in via proton symport
   H+ [extracellular space] + L-proline [extracellular space] → H+ [cytosol] + L-proline [cytosol]
   Genes: IEQ_RS12845

157. Na+/Proline-L Symporter
   Sodium [extracellular space] + L-proline [extracellular space] → Sodium [cytosol] + L-proline [cytosol]
   Genes: IEQ_RS05165

158. Putrescine-ABC transport, EC 3.6.3.31
   ATP [cytosol] + H2O [cytosol] + Putrescine [extracellular space] → ADP [cytosol] + H+ [cytosol] + phosphate [cytosol] + Putrescine [cytosol]
   Genes: IEQ_RS05500 and unknown gene and IEQ_RS05495 and unknown gene and IEQ_RS05510 and unknown gene and IEQ_RS05505

159. riboflavin transport in via proton symport reversible
   H+ [extracellular space] + Riboflavin [extracellular space] ⇌ H+ [cytosol] + Riboflavin [cytosol]
   Genes: IEQ_RS06500

160. Riboflavin Transport (ATP Dependent)
   ATP [cytosol] + H2O [cytosol] + Riboflavin [extracellular space] → ADP [cytosol] + H+ [cytosol] + phosphate [cytosol] + Riboflavin [cytosol]
   Genes: 1053195.3.1283.peg

161. salicin transport via PEP:Pyr PTS
   Phosphoenolpyruvate [cytosol] + Salicin [extracellular space] → Pyruvate [cytosol] + Salicin 6-phosphate [cytosol]
   Genes: unknown genes and (IEQ_RS04380 or IEQ_RS17255) and unknown gene

162. D sorbitol transport via PEPPyr PTS
   Phosphoenolpyruvate [cytosol] + D-glucitol [extracellular space] → Pyruvate [cytosol] + D-Sorbitol 6-phosphate [cytosol]
   Genes: unknown genes and (IEQ_RS04380 or IEQ_RS17255)

163. Siroheme transport via ABC system
   ATP [cytosol] + H2O [cytosol] + Siroheme [extracellular space] → ADP [cytosol] + H+ [cytosol] + phosphate [cytosol] + Siroheme [cytosol]

164. sulfate transport in via proton symport
   H+ [extracellular space] + sulfate [extracellular space] ⇌ H+ [cytosol] + sulfate [cytosol]
   Genes: IEQ_RS03740 or IEQ_RS02675

165. spermidine transport via ABC system, EC 3.6.3.31
   ATP [cytosol] + H2O [cytosol] + Spermidine [extracellular space] → ADP [cytosol] + H+ [cytosol] + phosphate [cytosol] + Spermidine [cytosol]
   Genes: IEQ_RS05505 and unknown gene and IEQ_RS05510 and IEQ_RS05495 and unknown genes and IEQ_RS05500

166. succinate transport via proton symport
   H+ [extracellular space] + Succinate [extracellular space] ⇌ H+ [cytosol] + Succinate [cytosol]

167. sucrose transport via PEP:Pyr PTS, EC 2.7.1.69
   Phosphoenolpyruvate [cytosol] + Sucrose [extracellular space] → Pyruvate [cytosol] + Sucrose 6-phosphate [cytosol]
   Genes: unknown genes and (IEQ_RS04380 or IEQ_RS17255)

168. sulfate transport via ABC system, EC 3.6.3.25
   ATP [cytosol] + H2O [cytosol] + sulfate [extracellular space] → ADP [cytosol] + H+ [cytosol] + phosphate [cytosol] + sulfate [cytosol]
   Genes: IEQ_RS04605 and IEQ_RS04595 and IEQ_RS04600 and IEQ_RS04590

169. Thymidine Transport in via Proton Symport Reversible
   H+ [extracellular space] + Thymidine [extracellular space] ⇌ H+ [cytosol] + Thymidine [cytosol]
   Genes: IEQ_RS02460

170. thiamine transport via ABC system
   ATP [cytosol] + H2O [cytosol] + Thiamin [extracellular space] → ADP [cytosol] + H+ [cytosol] + phosphate [cytosol] + Thiamin [cytosol]
   Genes: 1053195.3.303_24.peg or 1053195.3.304_23.peg or 1053195.3.305_25.peg or 1053195.3.4270_25.peg or 1053195.3.582_25.peg or 1053195.3.583_24.peg or 1053195.3.584_23.peg

171. L-threonine reversible transport via proton symport
   H+ [extracellular space] + L-threonine [extracellular space] ⇌ H+ [cytosol] + L-threonine [cytosol]

172. trehalose transport via PEP:Pyr PTS, EC 2.7.1.69
   Phosphoenolpyruvate [cytosol] + Trehalose [extracellular space] → Pyruvate [cytosol] + alpha,alpha-Trehalose 6-phosphate [cytosol]
   Genes: unknown gene and IEQ_RS02580 and IEQ_RS02580 and (IEQ_RS17255 or IEQ_RS04380)

173. thiosulfate transport via ABC system, EC 3.6.3.25
   ATP [cytosol] + H2O [cytosol] + thiosulfate(2-) [extracellular space] → ADP [cytosol] + H+ [cytosol] + phosphate [cytosol] + thiosulfate(2-) [cytosol]
   Genes: IEQ_RS04590 or IEQ_RS04605

174. uracil transport in via proton symport
   H+ [extracellular space] + uracil [extracellular space] → H+ [cytosol] + uracil [cytosol]
   Genes: IEQ_RS16450

175. Uridine Transport in via Proton Symport Reversible
   H+ [extracellular space] + Uridine [extracellular space] ⇌ H+ [cytosol] + Uridine [cytosol]
   Genes: IEQ_RS02460

176. L-valine transport via ABC system
   ATP [cytosol] + H2O [cytosol] + L-valine [extracellular space] → ADP [cytosol] + H+ [cytosol] + phosphate [cytosol] + L-valine [cytosol]
   Genes: 1053195.3.1661_22.peg or 1053195.3.1662_25.peg or 1053195.3.1663_24.peg or 1053195.3.1664_23.peg or 1053195.3.1665_26.peg

177. L-valine reversible transport via proton symport
   H+ [extracellular space] + L-valine [extracellular space] ⇌ H+ [cytosol] + L-valine [cytosol]
   Genes: IEQ_RS03445 or IEQ_RS19585 or IEQ_RS08215 or IEQ_RS02850 or IEQ_RS08875 or IEQ_RS06300

178. L-Valine Transport in via Sodium Symport
   Sodium [extracellular space] + L-valine [extracellular space] → Sodium [cytosol] + L-valine [cytosol]
   Genes: 1053195.3.1244_27.peg or 1053195.3.1643_27.peg or 1053195.3.1779_27.peg or 1053195.3.4005_27.peg or 1053195.3.539_27.peg or 1053195.3.641_27.peg

179. xanthine transport in via proton symport
   H+ [extracellular space] + Xanthine [extracellular space] → H+ [cytosol] + Xanthine [cytosol]
   Genes: 1053195.3.1368.peg or 1053195.3.4492.peg

180. D-Xylose Reversible Transport
   aldehydo-D-xylose [extracellular space] ⇌ aldehydo-D-xylose [cytosol]
   Genes: IEQ_RS24685

181. Major Facilitator (Mfs) Tcdb:2.A.18.6.3
   L-glutamate [extracellular space] + Sodium [extracellular space] → L-glutamate [cytosol] + Sodium [cytosol]
   Genes: IEQ_RS23000

182. Major Facilitator(MFS) TCDB:2.A.1.14.6
   Chloride [extracellular space] ⇌ Chloride [cytosol]
   Genes: WP_002123663.1 or IEQ_RS22060

183. Major Facilitator (Mfs) Tcdb:2.A.18.8.1
   H+ [extracellular space] + L-serine [extracellular space] → H+ [cytosol] + L-serine [cytosol]
   Genes: IEQ_RS02885 or (IEQ_RS14470 or IEQ_RS13930)

184. Major Facilitator (Mfs) Tcdb:2.A.1.44.1
   L-serine [extracellular space] ⇌ L-serine [cytosol]
   Genes: 1053195.3.2843_11.peg or 1053195.3.2956_12.peg

185. 7-Aminoclonazepam transport, reversible, hypothetical reaction
   7-Aminoclonazepam [extracellular space] ⇌ 7-Aminoclonazepam [cytosol]

186. 7-Amino Nitrozepam transport, reversible, hypothetical reaction
   7-Amino Nitrozepam [extracellular space] ⇌ 7-Amino Nitrozepam [cytosol]

187. Chloramphenicol transport, reversible, hypothetical reaction
   Chloramphenicol [extracellular space] ⇌ Chloramphenicol [cytosol]

188. Clonazepam transport, reversible, hypothetical reaction
   Clonazepam [extracellular space] ⇌ Clonazepam [cytosol]

189. Nitrosochloramphenicol transport, reversible, hypothetical reaction
   Nitrosochloramphenicol [extracellular space] ⇌ Nitrosochloramphenicol [cytosol]

190. Nitrazepam transport, reversible, hypothetical reaction
   Nitrazepam, Benzalin, Neozepam [extracellular space] ⇌ Nitrazepam, Benzalin, Neozepam [cytosol]

191. Copper transport via ABC system, EC 3.6.3.4
   ATP [cytosol] + Cu2+ [extracellular space] + H2O [cytosol] → ADP [cytosol] + Cu2+ [cytosol] + H+ [cytosol] + phosphate [cytosol]
   Genes: IEQ_RS13265 or IEQ_RS01770 or IEQ_RS15650

192. Copper export via ATPase, EC 3.6.3, 3.6.3.4
   ATP [cytosol] + Cu2+ [cytosol] + H2O [cytosol] → ADP [cytosol] + Cu2+ [extracellular space] + H+ [cytosol] + phosphate [cytosol]
   Genes: IEQ_RS01770 or IEQ_RS15650 or IEQ_RS13265

193. magnesium transport via ABC system, EC 3.6.3.2
   ATP [cytosol] + H2O [cytosol] + magnesium [extracellular space] → ADP [cytosol] + H+ [cytosol] + magnesium [cytosol] + phosphate [cytosol]

194. magnesium transport in/out via permease (no H+)
   magnesium [cytosol] ⇌ magnesium [extracellular space]
   Genes: (WP_002117802.1 or WP_000932386.1) or (IEQ_RS17435 or IEQ_RS08815 or WP_002122231.1)

195. D-ribose transport out via ABC system
   ATP [cytosol] + H2O [cytosol] + D-ribose [cytosol] → ADP [cytosol] + H+ [cytosol] + phosphate [cytosol] + D-ribose [extracellular space]
   Genes: IEQ_RS02755 and (IEQ_RS02745 or IEQ_RS13355) and (IEQ_RS02750 or IEQ_RS13350) and IEQ_RS02740

196. D-ribose transport via ABC system, EC 3.6.3.17
   ATP [cytosol] + H2O [cytosol] + D-ribose [extracellular space] → ADP [cytosol] + H+ [cytosol] + phosphate [cytosol] + D-ribose [cytosol]
   Genes: (IEQ_RS13355 or IEQ_RS02745) and IEQ_RS02755 and IEQ_RS02740 and (IEQ_RS13350 or IEQ_RS02750)

Subsystem: Transport, extracellular